Cysteine and methionine metabolism in Corynebacterium glutamicum ATCC 13032
Subsystem of Corynebacterium glutamicum ATCC 13032_GCF_000011325.1.seed (wupeng1998/PEAR), a genome-scale metabolic model of Corynebacterium glutamicum ATCC 13032. It holds 19 reactions and 16 genes.
The model file names no subsystems; reactions are grouped by the subsystem or pathway that their identifiers have in BiGG, VMH, KEGG or MetaCyc, so a group may be only a fragment of its pathway.

1. acetyl-CoA:L-serine O-acetyltransferase, EC 2.3.1.30
   Acetyl-CoA + L-Serine → CoA + O-Acetyl-L-serine  (cytosol)
   Genes: epsC [WP_006286028.1]

2. O3-acetyl-L-serine:hydrogen-sulfide 2-amino-2-carboxyethyltransferase, EC 2.5.1.47, 2.5.1.65
   H2S + O-Acetyl-L-serine → Acetate + L-Cysteine  (cytosol)
   Genes: cysK [WP_011265967.1]

3. O-Acetyl-L-homoserine succinate-lyase (adding cysteine), EC 2.5.1.48
   L-Cysteine + O-Acetyl-L-homoserine ⇌ Acetate + H+ + Cystathionine  (cytosol)
   Genes: CGL_RS12110 [WP_011015127.1] or CGL_RS13880 [WP_011015376.1]

4. RXN-721
   L-Cysteine + O-Acetyl-L-homoserine ⇌ Acetate + H+ + (2R)-2-azaniumyl-4-{[(2R)-2-azaniumyl-2-carboxylatoethyl]sulfanyl}butanoate  (cytosol)
   Genes: CGL_RS12110 [WP_011015127.1] or CGL_RS13880 [WP_011015376.1]

5. O-Succinyl-L-homoserine succinate-lyase (adding cysteine), EC 2.5.1.48, 4.2.99.9
   L-Cysteine + O-Succinyl-L-homoserine ⇌ Succinate + H+ + (2R)-2-azaniumyl-4-{[(2R)-2-azaniumyl-2-carboxylatoethyl]sulfanyl}butanoate  (cytosol)
   Genes: CGL_RS03265 [WP_003854667.1] or CGL_RS12110 [WP_011015127.1] or CGL_RS13880 [WP_011015376.1]

6. O4-succinyl-L-homoserine:hydrogen sulfide S-(3-amino-3-carboxypropyl)transferase, EC 2.5.1.-, 2.5.1.48
   H2S + O-Succinyl-L-homoserine → Succinate + Homocysteine  (cytosol)
   Genes: CGL_RS03265 [WP_003854667.1] or CGL_RS12110 [WP_011015127.1] or CGL_RS13880 [WP_011015376.1]

7. 5-Methyltetrahydropteroyltri-L-glutamate:L-homocysteine S-methyltransferase, EC 2.1.1.14
   Homocysteine + 5-Methyltetrahydropteroyltri-L-glutamate ⇌ L-Methionine + Tetrahydropteroyltri-L-glutamate  (cytosol)
   Genes: metE [WP_011014148.1]

8. ATP:L-methionine S-adenosyltransferase, EC 2.5.1.6
   H2O + ATP + L-Methionine → Phosphate + PPi + S-Adenosyl-L-methionine + H+  (cytosol)
   Genes: metK [WP_003856000.1]

9. L-methionine:oxidized-thioredoxin S-oxidoreductase, EC 1.8.4.13, 1.8.4.14
   H2O + L-Methionine + trdox ⇌ L-Methionine S-oxide + trdrd  (cytosol)
   Genes: msrA [WP_011015498.1]

10. O-acetyl-L-homoserine acetate-lyase (L-homocysteine forming)
   H2S2O3 + O-Acetyl-L-homoserine + trdrd → Acetate + H+ + Sulfite + Homocysteine + trdox  (cytosol)
   Genes: CGL_RS03265 [WP_003854667.1]

11. 5-Methyltetrahydrofolate:L-homocysteine S-methyltransferase, EC 2.1.1.13
   Homocysteine + 5-Methyltetrahydrofolate ⇌ L-Methionine + Tetrahydrofolate  (cytosol)
   Genes: metH [WP_011014411.1]

12. 2-keto-4-methylthiobutyrate transamination, EC 2.6.1.5, 2.6.1.57
   L-Glutamate + 4-methylthio 2-oxobutyrate ⇌ 2-Oxoglutarate + L-Methionine  (cytosol)
   Genes: CGL_RS04095 [WP_011013907.1]

13. S-Adenosyl-L-homocysteine hydrolase, EC 3.3.1.1
   H2O + S-Adenosyl-homocysteine ⇌ Homocysteine + Adenosine  (cytosol)
   Genes: ahcY [WP_003858195.1]

14. S-Adenosyl-L-homocysteine homocysteinylribohydrolase, EC 3.2.2.9
   H2O + S-Adenosyl-homocysteine ⇌ Adenine + S-Ribosylhomocysteine  (cytosol)
   Genes: CGL_RS13960 [WP_011015392.1]

15. Methylthioadenosine methylthioribohydrolase, EC 3.2.2.16, 3.2.2.9
   H2O + 5-Methylthioadenosine ⇌ Adenine + 5-Methylthio-D-ribose  (cytosol)
   Genes: CGL_RS13960 [WP_011015392.1] and CGL_RS13960 [WP_011015392.1]

16. O-Succinyl-L-homoserine succinate-lyase (deaminating; 2-oxobutanoate-forming), EC 2.5.1.48, 4.3.1.-
   H2O + O-Succinyl-L-homoserine → NH3 + Succinate + H+ + 2-Oxobutyrate  (cytosol)
   Genes: CGL_RS12110 [WP_011015127.1] or CGL_RS13880 [WP_011015376.1]

17. Acetyl-CoA:L-homoserine O-acetyltransferase, EC 2.3.1.31
   Acetyl-CoA + L-Homoserine → CoA + O-Acetyl-L-homoserine  (cytosol)
   Genes: metX [WP_011013793.1] or CGL_RS04215 [WP_003862382.1]

18. O-acetyl-L-homoserine:hydrogen sulfide S-(3-amino-3-carboxypropyl)transferase, EC 2.5.1.49, 4.2.99.10
   H2S + O-Acetyl-L-homoserine → Acetate + Homocysteine  (cytosol)
   Genes: CGL_RS03265 [WP_003854667.1]

19. S-Adenosylmethioninamine:putrescine 3-aminopropyltransferase, EC 2.5.1.16
   Putrescine + S-Adenosylmethioninamine → H+ + 5-Methylthioadenosine + Spermidine  (cytosol)
   Genes: CGL_RS06165 [WP_011014223.1] or CGL_RS13465 [WP_003862946.1]